One subsystem of Skeletal Muscle ['T3(81427)'] (ACabbia/tissueModels-distance), a genome-scale metabolic model of an organism or community that the file does not name: 3 reactions and 8 genes.
The model file names no subsystems; reactions are grouped by the subsystem or pathway that their identifiers have in BiGG, VMH, KEGG or MetaCyc, so a group may be only a fragment of its pathway.

reaction | equation | compartment | EC | gene rule | PMID
lysosomal acid phosphorylase (CoA) | coenzyme A(4-) + H2O => 3'-dephospho-CoA(2-) + phosphate | lysosome | - | HGNC:123 or HGNC:124 or HGNC:125 or HGNC:29609 | -
ATP:pantothenate 4-phosphotransferase Pantothenate and CoA biosynthesis EC:2.7.1.33 | N-[(R)-pantothenoyl]-L-cysteinate + ATP(4-) <=> N-[(R)-4-phosphonatopantothenoyl]-L-cysteinate(3-) + ADP(3-) + H+ | cytoplasm | 2.7.1.33 | HGNC:15894 or HGNC:19365 or HGNC:19366 or HGNC:8598 | -
ATP:pantothenate 4-phosphotransferase Pantothenate and CoA biosynthesis EC:2.7.1.33 | N-[(R)-pantothenoyl]-L-cysteinate + ATP(4-) <=> N-[(R)-4-phosphonatopantothenoyl]-L-cysteinate(3-) + ADP(3-) + H+ | mitochondrion | 2.7.1.33 | HGNC:15894 or HGNC:19365 or HGNC:19366 or HGNC:8598 | -

Genes: HGNC:123, HGNC:124, HGNC:125, HGNC:29609, HGNC:15894, HGNC:19365, HGNC:19366, HGNC:8598

Subsystem: CoA Catabolism